Tyrosine metabolism in Escherichia coli STEC EH250
Subsystem of AGORA2 Escherichia coli STEC EH250, a genome-scale metabolic model of Escherichia coli STEC EH250, version 2.01. It holds 7 reactions and 10 genes.

- L-Arogenate + Nicotinamide adenine dinucleotide ⇌ Carbon dioxide + Nicotinamide adenine dinucleotide - reduced + L-tyrosine in the cytosol. Arogenate dehydrogenase (NAD+) (EC 1.3.1.43), encoded by 754087.3.3104_10_23.peg.
- S-Adenosyl-L-methionine + Nicotinamide adenine dinucleotide phosphate - reduced + L-tyrosine ⇌ 5-Deoxyadenosine + proton + Iminoglycine + L-methionine + Nicotinamide adenine dinucleotide phosphate + p-Cresol in the cytosol. 2-iminoacetate synthase, encoded by 754087.3.4664.peg.
- 2-Oxoglutarate + L-tyrosine ⇌ 3-(4-hydroxyphenyl)pyruvate + L-glutamate in the cytosol. Tyrosine Transaminase (EC 2.6.1.1, 2.6.1.5, 2.6.1.57, 2.6.1.9), encoded by 754087.3.1075_21.peg or 754087.3.2501_20.peg or 754087.3.4737_16.peg or 754087.3.5131_21.peg.
- 3-(4-hydroxyphenyl)pyruvate + O2 → Carbon dioxide + homogentisate in the cytosol. 4-Hydroxyphenylpyruvate:Oxygen Oxidoreductase (EC 1.13.11.27), encoded by ECSTECEH250_RS26690 or ECSTECEH250_RS0126405.
- Nicotinamide adenine dinucleotide + Prephenate → 3-(4-hydroxyphenyl)pyruvate + Carbon dioxide + Nicotinamide adenine dinucleotide - reduced in the cytosol. prephenate dehydrogenase (EC 1.3.1.12), encoded by 754087.3.3104_10_23.peg.
- Nicotinamide adenine dinucleotide phosphate + Prephenate → 3-(4-hydroxyphenyl)pyruvate + Carbon dioxide + Nicotinamide adenine dinucleotide phosphate - reduced in the cytosol. PrephenateNADP+ oxidoreductase(decarboxylating) (EC 1.3.1.13), encoded by ECSTECEH250_RS09465.
- Water + O2 + Tyramine → (4-hydroxyphenyl)acetaldehyde + Hydrogen peroxide + Ammonium in the cytosol. Tyramine:Oxygen Oxidoreductase (Deaminating) (Flavin-Containing) (Cytosol) (EC 1.4.3.21, 1.4.3.4, 1.4.9.2, 1.4.99.4), encoded by ECSTECEH250_RS15500.

Genes: 754087.3.4664.peg, ECSTECEH250_RS26690, ECSTECEH250_RS0126405, 754087.3.3104_10_23.peg, ECSTECEH250_RS09465, ECSTECEH250_RS15500, 754087.3.1075_21.peg, 754087.3.2501_20.peg, 754087.3.4737_16.peg, 754087.3.5131_21.peg